metacyc:L-asparagine degradation III (mammalian) in Escherichia coli K-12
Subsystem of Escherichia coli str. K-12 substr. MG1655 merged with RP_model_1_1 (brsynth/rptools), a genome-scale metabolic model of Escherichia coli K-12. It holds 3 reactions and 4 genes.
The model file names no subsystems; reactions are grouped by the subsystem or pathway that their identifiers have in BiGG, VMH, KEGG or MetaCyc, so a group may be only a fragment of its pathway.

reaction | equation | compartment | EC | gene rule | PMID
R396FA75E | L-asparagine + H2O => NH4(+) + L-aspartate | periplasmic space | 3.5.1.1, 3.5.1.38, 3.5.5.4 | ASPG2_ECOLI | -
R3DEA5779 | L-asparagine + H2O => NH4(+) + L-aspartate | cytoplasm | 3.5.1.1, 3.5.1.38, 3.5.5.4 | ASPG1_ECOLI or IAAA_ECOLI | -
R57BBA729 | 2-oxoglutarate + L-aspartate <=> oxaloacetate + L-glutamate | cytoplasm | 2.6.1.1 | AAT_ECOLI | -